Model Exported from COBRA Toolbox (Apolinario8/UC_projeto): Starch and sucrose metabolism
Organism: an organism or community that the file does not name
10 reactions and 9 genes.
The model file names no subsystems; reactions are grouped by the subsystem or pathway that their identifiers have in BiGG, VMH, KEGG or MetaCyc, so a group may be only a fragment of its pathway.

1. UDP-glucose glucophosphohydrolase (UDPGP), EC 3.6.1.45, 3.6.1.8, 3.6.1.9
   H2O + UDP-glucose => D-Glucose 1-phosphate + 2 H+ + UMP  (cytoplasm)

2. alpha,alpha-trehalase (glc-A) (AATHA), EC 3.2.1.20, 3.2.1.28
   H2O + Trehalose => 2 alpha-D-glucose  (cytoplasm)
   Genes: COBRAProtein707 [genemark_Scaffold_166-abinit-gene-0.57] or COBRAProtein708 [maker_Scaffold_266-snap-gene-0.209]

3. alpha,alpha-trehalase (glc-B) (AATHB), EC 3.2.1.28
   H2O + Trehalose => 2 beta-D-glucose  (cytoplasm)
   Genes: COBRAProtein707 [genemark_Scaffold_166-abinit-gene-0.57] or COBRAProtein708 [maker_Scaffold_266-snap-gene-0.209]

4. ATP:D-fructose 6-phosphotransferase, chloroplast (ABFPTh), EC 2.7.1.1, 2.7.1.4
   ATP + beta-D-fructose => ADP + beta-D-Fructose 6-phosphate + H+  (chloroplast)
   Genes: COBRAProtein709 [maker_Scaffold_625-augustus-gene-0.71] or COBRAProtein271 [maker_Scaffold_772-augustus-gene-0.100]

5. sucrose alpha-glucohydrolase (SAGH), EC 3.2.1.20, 3.2.1.26, 3.2.1.48
   H2O + Sucrose => beta-D-fructose + alpha-D-glucose  (cytoplasm)

6. ATP:D-fructose 6-phosphotransferase (ABFPT), EC 2.7.1.1, 2.7.1.4
   ATP + beta-D-fructose => ADP + beta-D-Fructose 6-phosphate + H+  (cytoplasm)
   Genes: COBRAProtein709 [maker_Scaffold_625-augustus-gene-0.71] or COBRAProtein271 [maker_Scaffold_772-augustus-gene-0.100]

7. UDP-glucose:D-fructose-6-phosphate 2-alpha-D-glucosyltransferase (UFAGT), EC 2.4.1.14
   beta-D-Fructose 6-phosphate + UDP-glucose => H+ + sucrose-6-phosphate + UDP  (cytoplasm)
   Genes: COBRAProtein714 [maker_Scaffold_1648-augustus-gene-0.28]

8. beta-fructofuranosidase (BFFS), EC 3.2.1.26
   H2O + sucrose-6-phosphate => beta-D-fructose + alpha-D-glucose 6 phosphate  (cytoplasm)
   Genes: COBRAProtein710 [genemark_Scaffold_1826-abinit-gene-0.6]

9. UDPglucose:D-glucose-6-phosphate 1-alpha-D-glucosyltransferase (UG6PGT), EC 2.4.1.15
   alpha-D-glucose 6 phosphate + UDP-glucose => H+ + alpha,alpha'-Trehalose 6-phosphate + UDP  (cytoplasm)
   Genes: COBRAProtein713 [maker_Scaffold_76-snap-gene-0.289] or COBRAProtein715 [maker_Scaffold_1200-augustus-gene-0.23]

10. UDP-glucuronate 4-epimerase (UGE), EC 5.1.3.6
   UDP-D-glucuronate <=> UDP-D-galacturonate  (cytoplasm)
   Genes: COBRAProtein718 [genemark_Scaffold_1261-abinit-gene-0.19]